AGORA2 Staphylococcus aureus M0450: Drug metabolism
Organism: Staphylococcus aureus M0450
4 reactions and 3 genes.

reaction | equation | compartment | EC | gene rule | PMID
5-aminosalicylic acid acetylation | 5-Aminosalicylic Acid (Mesalamine) [extracellular space] + Acetyl-CoA [cytosol] => N-Acetyl-5-Aminosalicylic Acid [extracellular space] + CoA [cytosol] | several | - | 1157030.3.2607_49.peg | -
Glycerone Phosphate Phosphohydrolase (Fostamatinib) | O2 [extracellular space] + R788 (Fostamatinib) [extracellular space] => CO2 [extracellular space] + H+ [cytosol] + phosphate [cytosol] + R406 [extracellular space] | several | - | 1157030.3.2536.peg | -
Cytidine Deaminase (Gemcitabine) | Gemcitabine + H2O + H+ => 2,2-Difluorodeoxyuridine + Ammonium | cytosol | - | 1157030.3.1507.peg | -
5-aminosalicylic acid acetylation | Acetyl-CoA [cytosol] + Isoniazid [extracellular space] <=> N-Acetylisoniazid [extracellular space] + CoA [cytosol] | several | - | 1157030.3.2607_49.peg | -